# De Novo Triacylglycerol Biosynthesis TG(22:0/22:0/18:4(6Z,9Z,12Z,15Z)) (SMP0169461)

Organism: Rattus norvegicus
Category: Metabolite Pathway / Metabolic
Propagated by homology from SMP0019605

## Summary
A triglyceride (TG, triacylglycerol, TAG, or triacylglyceride) is an ester derived from glycerol and three fatty acids. Triglycerides are the main constituents of body fat in humans and other animals, as well as vegetable fat. They are also present in the blood to enable the bidirectional transference of adipose fat and blood glucose from the liver, and are a major component of human skin oils. (Wikipedia) De novo biosynthesis of triglycerides is also known as the phosphatidic acid pathway, and it is mainly associated with the liver and adipose tissue. All membrane-localized enzymes are coloured dark green in the image. First, dihydroxyacetone phosphate (or glycerone phosphate) from glycolysis is used by the cytosolic enzyme glycerol-3-phosphate dehydrogenase [NAD(+)] to synthesize sn-glycerol 3-phosphate. Second, the mitochondrial outer membrane enzyme glycerol-3-phosphate acyltransferase esterifies an acyl-group to the sn-1 position of sn-glycerol 3-phosphate to form 1-acyl-sn-glycerol 3-phosphate (lysophosphatidic acid or LPA). The next three steps are localized to the endoplasmic reticulum membrane. The enzyme 1-acyl-sn-glycerol-3-phosphate acyltransferase converts LPA into phosphatidic acid (1,2-diacyl-sn-glycerol 3-phosphate) by esterifying an acyl-group to the sn-2 position of the glycerol backbone. Next, magnesium-dependent phosphatidate phosphatase catalyzes the conversion of phosphatidic acid into diacylglycerol. Last, the enzyme diacylglycerol O-acyltransferase synthesizes triacylglycerol from diacylglycerol and a fatty acyl-CoA.

## Reactions among these elements
1. Dihydroxyacetone phosphate + NADH => Glycerol 3-phosphate + NAD; catalyst: Glycerol-3-phosphate dehydrogenase [NAD(+)], cytoplasmic
2. Docosanoyl-CoA + Glycerol 3-phosphate => Coenzyme A + LysoPA(22:0/0:0); catalyst: Glycerol-3-phosphate acyltransferase (Gpat2)
3. LysoPA(22:0/0:0) + Docosanoyl-CoA => Coenzyme A + PA(22:0/22:0); catalyst: 1-Acyl-sn-glycerol-3-phosphate acyltransferase
4. PA(22:0/22:0) + Water => DG(22:0/22:0/0:0) + Phosphate; catalyst: Phosphatidate phosphatase
5. DG(22:0/22:0/0:0) + Stearidonoyl-CoA => TG(22:0/22:0/18:4(6Z,9Z,12Z,15Z)) + Coenzyme A; catalyst: Diacylglycerol O-acyltransferase

## Proteins
Glycerol-3-phosphate dehydrogenase [NAD(+)], cytoplasmic (Gpd1, Q5I0F4)

## Metabolites
Coenzyme A; DG(22:0/22:0/0:0); Dihydroxyacetone phosphate; Docosanoyl-CoA; Glycerol 3-phosphate; Hydrogen Ion; LysoPA(22:0/0:0); NAD; NADH; PA(22:0/22:0); Phosphate; Stearidonoyl-CoA; TG(22:0/22:0/18:4(6Z,9Z,12Z,15Z)); Water

## References
PMID 15057822, PMID 22673903